Pathway: Glutathione metabolism - Halobacterium salinarum R1
KEGG pathway hsl00480
Organism: Halobacterium salinarum R1 (Prokaryotes > Archaea > Methanobacteriota > Halobacterium)
The steps and any description are KEGG's general ones. This genome's genes are matched to them by orthology.
Class: Metabolism > Metabolism of other amino acids

[Reactions]
- L-Glutamate => gamma-L-Glutamyl-L-cysteine. ATP + L-Glutamate + L-Cysteine <=> ADP + Orthophosphate + gamma-L-Glutamyl-L-cysteine (R00894, EC 6.3.2.2). Catalysed by glutamate---cysteine ligase / carboxylate-amine ligase: gshA (OE_2998R).
- NADP+ => NADPH. Isocitrate + NADP+ <=> 2-Oxoglutarate + CO2 + NADPH + H+ (R00267, EC 1.1.1.42). Catalysed by isocitrate dehydrogenase: icd (OE_3634F).
- NADP+ => NADPH. 6-Phospho-D-gluconate + NADP+ <=> D-Ribulose 5-phosphate + CO2 + NADPH + H+ (R01528, EC 1.1.1.44). Catalysed by 6-phosphogluconate dehydrogenase: gndA (OE_4581F).
- Bis-gamma-glutamylcystine => gamma-L-Glutamyl-L-cysteine. 2 gamma-L-Glutamyl-L-cysteine + NADP+ <=> Bis-gamma-glutamylcystine + NADPH + H+ (R02742, EC 1.8.1.13). Catalysed by bis-gamma-glutamylcystine reductase: merA (OE_1260R).
